A KEGG organism pathway
Organism: Flavobacterium sp. SLB02 (Prokaryotes > Bacteria > Bacteroidota > Flavobacterium)
Derived from the reference map by orthology, which does not show that the pathway is active here.
Only part of this genome's gene assignments is listed here.

Interactions and regulation (reference wiring, genes placed by orthology):
* Lipopolysaccharide is linked to GIY83_23175 [wzm] (relation type not given).
* Lipopolysaccharide is linked to GIY83_14710 [lptF] (relation type not given).
* D-Methionine is linked to the complex of metN + metI (relation type not given).

Genes:
* metN (GIY83_06405): D-methionine transport system ATP-binding protein [K02071]
* metI (GIY83_06410): D-methionine transport system permease protein [K02072]
* GIY83_14710: LptF/LptG family permease [K07091]
* GIY83_23175: ABC transporter permease [K09690]

The pathway described above: ABC transporters - Flavobacterium sp. SLB02
KEGG pathway flz02010
Class: Environmental Information Processing > Membrane transport

The ATP-binding cassette (ABC) transporters form one of the largest known protein families, and are widespread in bacteria, archaea, and eukaryotes. They couple ATP hydrolysis to active transport of a wide variety of substrates such as ions, sugars, lipids, sterols, peptides, proteins, and drugs. The structure of a prokaryotic ABC transporter usually consists of three components; typically two integral membrane proteins each having six transmembrane segments, two peripheral proteins that bind and hydrolyze ATP, and a periplasmic (or lipoprotein) substrate-binding protein. Many of the genes for the three components form operons as in fact observed in many bacterial and archaeal genomes. On the other hand, in a typical eukaryotic ABC transporter, the membrane spanning protein and the ATP-binding protein are fused, forming a multi-domain protein with the membrane-spanning domain (MSD) and the nucleotide-binding domain (NBD).
